Carnitine shuttle (peroxisomal) in Homo sapiens
Subsystem of Generic genome-scale metabolic model of Homo sapiens (WalhoutLab/eFPA), a genome-scale metabolic model of Homo sapiens. It holds 8 reactions and 7 genes.

reaction | equation | compartment | EC | gene rule | PMID
HMR_3027 | L-carnitine [cytosol] + malonyl-carnitin [peroxisome] <=> L-carnitine [peroxisome] + malonyl-carnitin [cytosol] | several | - | - | 14598172, 18406340, 6361812, 8132483, 1735445, 1988962, 2351134, 2355017, 7892212
HMR_3028 | CoA + malonyl-carnitin <=> L-carnitine + malonyl-CoA | peroxisome | 2.3.1.21 | CPT1A or CPT1C or CPT1B | 1735445, 1988962, 2355017, 6361812, 7892212
HMR_3029 | L-carnitine [cytosol] + O-acetylcarnitine [peroxisome] <=> L-carnitine [peroxisome] + O-acetylcarnitine [cytosol] | several | - | CRAT | 14598172, 1735445, 18406340, 1988962, 2351134, 2355017, 6361812, 7892212, 8132483
HMR_3030 | CoA + O-acetylcarnitine <=> acetyl-CoA + L-carnitine | peroxisome | 2.3.1.7 | CRAT | 2351134, 12562770, 14598172, 6361812, 8132483
HMR_3033 | L-carnitine [cytosol] + L-octanoylcarnitine [peroxisome] <=> L-carnitine [peroxisome] + L-octanoylcarnitine [cytosol] | several | - | SLC25A20 or SLC25A29 | 14598172, 18406340, 6361812, 8132483, 1735445, 1988962, 2351134, 2355017, 7892212
HMR_3034 | CoA + L-octanoylcarnitine <=> L-carnitine + octanoyl-CoA | peroxisome | 2.3.1.137 | CROT | 1735445, 1988962, 2355017, 6361812, 7892212
HMR_3035 | L-carnitine [cytosol] + O-propanoylcarnitine [peroxisome] <=> L-carnitine [peroxisome] + O-propanoylcarnitine [cytosol] | several | - | SLC25A20 or SLC25A29 | -
HMR_3037 | CoA + O-propanoylcarnitine <=> L-carnitine + propanoyl-CoA | peroxisome | 2.3.1.137 | CRAT | 2351134, 12562770